A KEGG organism pathway
Organism: Pasteurella multocida 36950 (Prokaryotes > Bacteria > other Gammaproteobacteria > Pasteurella)
Projected from a reference pathway through KEGG orthologs, so not all of it need apply to this organism.

Reaction sequence 1
(1) Pantothenate => D-4'-Phosphopantothenate. ATP + Pantothenate <=> ADP + D-4'-Phosphopantothenate (R03018, EC 2.7.1.33). Catalysed by type I pantothenate kinase: coaA (Pmu_15830).
(2) D-4'-Phosphopantothenate => (R)-4'-Phosphopantothenoyl-L-cysteine. CTP + D-4'-Phosphopantothenate + L-Cysteine <=> CMP + Diphosphate + (R)-4'-Phosphopantothenoyl-L-cysteine (R04231, EC 6.3.2.5). Catalysed by phosphopantothenoylcysteine decarboxylase / phosphopantothenate---cysteine ligase: coaBC (Pmu_00090).
(3) (R)-4'-Phosphopantothenoyl-L-cysteine => Pantetheine 4'-phosphate. (R)-4'-Phosphopantothenoyl-L-cysteine <=> Pantetheine 4'-phosphate + CO2 (R03269, EC 4.1.1.36). Catalysed by phosphopantothenoylcysteine decarboxylase / phosphopantothenate---cysteine ligase: coaBC.
(4) Pantetheine 4'-phosphate <=> Dephospho-CoA. ATP + Pantetheine 4'-phosphate <=> Diphosphate + Dephospho-CoA (R03035, EC 2.7.7.3). Catalysed by pantetheine-phosphate adenylyltransferase: coaD (Pmu_19670).
(5) Dephospho-CoA => CoA. ATP + Dephospho-CoA <=> ADP + CoA (R00130, EC 2.7.1.24). Catalysed by dephospho-CoA kinase: coaE (Pmu_12310).

Further reactions
  L-Valine <=> 3-Methyl-2-oxobutanoic acid. L-Valine + 2-Oxoglutarate <=> 3-Methyl-2-oxobutanoic acid + L-Glutamate (R01214, EC 2.6.1.42). Catalysed by branched-chain amino acid aminotransferase: ilvE (Pmu_06330).
  Pantetheine 4'-phosphate <=> Dephospho-CoA. Dephospho-CoA + H2O <=> Pantetheine 4'-phosphate + AMP (R03036, EC 3.6.1.9). Catalysed by nucleoside triphosphate diphosphatase: mazG (Pmu_19460).
  CoA + Apo-[acyl-carrier protein] => Acyl-carrier protein + Adenosine 3',5'-bisphosphate. CoA + Apo-[acyl-carrier protein] <=> Adenosine 3',5'-bisphosphate + Acyl-carrier protein (R01625, EC 2.7.8.-). Catalysed by 4'-phosphopantetheinyl transferase: Pmu_11970.
  Pyruvate => (S)-2-Acetolactate. (S)-2-Acetolactate + CO2 <=> 2 Pyruvate (R00226, EC 2.2.1.6). Catalysed by acetolactate synthase I/II/III large subunit: ilvI (Pmu_09560), ilvG (Pmu_18970); acetolactate synthase I/III small subunit: ilvH (Pmu_09550); acetolactate synthase II small subunit: ilvM (Pmu_18960).
  (S)-2-Acetolactate => (R)-2,3-Dihydroxy-3-methylbutanoate. (R)-2,3-Dihydroxy-3-methylbutanoate + NADP+ <=> (S)-2-Acetolactate + NADPH + H+ (R04439, EC 1.1.1.86). Catalysed by ketol-acid reductoisomerase: ilvC (Pmu_19450).
  (R)-2,3-Dihydroxy-3-methylbutanoate => 3-Methyl-2-oxobutanoic acid. (R)-2,3-Dihydroxy-3-methylbutanoate <=> 3-Methyl-2-oxobutanoic acid + H2O (R04441, EC 4.2.1.9). Catalysed by dihydroxy-acid dehydratase: ilvD (Pmu_18940).
  3-Ureidopropionate => beta-Alanine. 3-Ureidopropionate + H2O <=> beta-Alanine + CO2 + Ammonia (R00905, EC 3.5.1.6). Catalysed by beta-ureidopropionase / N-carbamoyl-L-amino-acid hydrolase: Pmu_11530.
  Pantetheine => Pantetheine 4'-phosphate. ATP + Pantetheine <=> ADP + Pantetheine 4'-phosphate (R02971, EC 2.7.1.33). Catalysed by type I pantothenate kinase: coaA.
  N-((R)-Pantothenoyl)-L-cysteine => (R)-4'-Phosphopantothenoyl-L-cysteine. ATP + N-((R)-Pantothenoyl)-L-cysteine <=> ADP + (R)-4'-Phosphopantothenoyl-L-cysteine (R04391, EC 2.7.1.33). Catalysed by type I pantothenate kinase: coaA.

The pathway described above: Pantothenate and CoA biosynthesis - Pasteurella multocida 36950
KEGG pathway pmp00770
Class: Metabolism > Metabolism of cofactors and vitamins

Modules complete in this genome
  Valine/isoleucine biosynthesis, pyruvate => valine / 2-oxobutanoate => isoleucine (M00019)
  Coenzyme A biosynthesis, pantothenate => CoA (M00120)
